Cardiolipin Biosynthesis CL(20:5(5Z,8Z,11Z,14Z,17Z)/18:0/18:0/20:4(5Z,8Z,11Z,14Z)) (SMP0319064)

Organism: Mus musculus
Category: Metabolite Pathway / Metabolic

Description:
Cardiolipin (CL) is an important component of the inner mitochondrial membrane where it constitutes about 20% of the total lipid composition. It is essential for the optimal function of numerous enzymes that are involved in mitochondrial energy metabolism (Wikipedia). Cardiolipin biosynthesis occurs mainly in the mitochondria, but there also exists an alternative synthesis route for CDP-diacylglycerol that takes place in the endoplasmic reticulum. This second route may supplement this pathway. All membrane-localized enzymes are coloured dark green in the image. First, dihydroxyacetone phosphate (or glycerone phosphate) from glycolysis is used by the cytosolic enzyme glycerol-3-phosphate dehydrogenase [NAD(+)] to synthesize sn-glycerol 3-phosphate. Second, the mitochondrial outer membrane enzyme glycerol-3-phosphate acyltransferase esterifies an acyl-group to the sn-1 position of sn-glycerol 3-phosphate to form 1-acyl-sn-glycerol 3-phosphate (lysophosphatidic acid or LPA). Third, the enzyme 1-acyl-sn-glycerol-3-phosphate acyltransferase converts LPA into phosphatidic acid (PA or 1,2-diacyl-sn-glycerol 3-phosphate) by esterifying an acyl-group to the sn-2 position of the glycerol backbone. PA is then transferred to the inner mitochondrial membrane to continue cardiolipin synthesis. Fourth, magnesium-dependent phosphatidate cytidylyltransferase catalyzes the conversion of PA into CDP-diacylglycerol. Fifth, CDP-diacylglycerol--glycerol-3-phosphate 3-phosphatidyltransferase synthesizes phosphatidylglycerophosphate (PGP). Sixth, phosphatidylglycerophosphatase and protein-tyrosine phosphatase dephosphorylates PGP to form phosphatidylglycerol (PG). Last, cardiolipin synthase catalyzes the synthesis of cardiolipin by transferring a phosphatidyl group from a second CDP-diacylglycerol to PG. It requires a divalent metal cation cofactor.

Proteins:
Glycerol-3-phosphate dehydrogenase [NAD(+)], cytoplasmic (Gpd1, P13707); Glycerol-3-phosphate dehydrogenase [NAD(+)], cytoplasmic (Gpd1, Q5DTS5); 1-Acyl-sn-glycerol-3-phosphate acyltransferase epsilon (Agpat5, Q9D1E8); 1-acyl-sn-glycerol-3-phosphate acyltransferase epsilon (Agpat5, Q8CGN6); Phosphatidate cytidylyltransferase 2 (Cds2, Q99L43); Phosphatidate cytidylyltransferase 2 (Cds2, Q6NSU1); CDP-diacylglycerol--glycerol-3-phosphate 3-phosphatidyltransferase, mitochondrial (Pgs1, Q8BHF7); CDP-diacylglycerol--glycerol-3-phosphate 3-phosphatidyltransferase, mitochondrial (Pgs1, Q8R4R7); Phosphatidylglycerophosphatase and protein-tyrosine phosphatase 1 (Ptpmt1, Q66GT5); Phosphatidylglycerophosphatase and protein-tyrosine phosphatase 1 (Ptpmt1, Q9D622); Glycerol-3-phosphate acyltransferase; Cardiolipin synthase

Genes in the diagram:
Gpam, Crls1

Metabolites:
CDP-DG(18:0/20:4(5Z,8Z,11Z,14Z)); Coenzyme A; Cytidine monophosphate; Cytidine triphosphate; Dihydroxyacetone phosphate; Eicosapentaenoyl-CoA; Glycerol 3-phosphate; Hydrogen Ion; LysoPA(20:5(5Z,8Z,11Z,14Z,17Z)/0:0); NAD; NADH; PA(20:5(5Z,8Z,11Z,14Z,17Z)/18:0); PG(16:0/16:0); Phosphate; Pyrophosphate; Stearoyl-CoA; Water

Reactions among these elements:
1. Dihydroxyacetone phosphate + NADH => Glycerol 3-phosphate + NAD; catalyst: Glycerol-3-phosphate dehydrogenase [NAD(+)], cytoplasmic (Gpd1)
2. Eicosapentaenoyl-CoA + Glycerol 3-phosphate => Coenzyme A + LysoPA(20:5(5Z,8Z,11Z,14Z,17Z)/0:0); catalyst: Glycerol-3-phosphate acyltransferase (Gpam)

References:
PMID 3027100, PMID 3755721, PMID 3015943, PMID 1721057, PMID 16682971, PMID 16141072